One subsystem of Model Exported from COBRA Toolbox (emilpaulitz/PCM), a genome-scale metabolic model of an organism or community that the file does not name: 3 reactions and 15 genes.

1. acetyl-CoA:acetyl-CoA C-acetyltransferase, EC 2.3.1.16, 2.3.1.9
   2 [FA0705] CoA 2:0 [Acetyl coenzyme A] + 4 H+, proton ⇌ CoA + Acetoacetyl-CoA  (chloroplast)
   Genes: lcl_NC_056004.1_prot_XP_042441517.1_2298 or lcl_NC_056004.1_prot_XP_042441518.1_2299 or lcl_NC_056005.1_prot_XP_042444457.1_2181 or lcl_NC_056005.1_prot_XP_042444458.1_2182 or lcl_NC_056006.1_prot_XP_042447370.1_177 or lcl_NC_056007.1_prot_XP_042449815.1_173 or lcl_NC_056007.1_prot_XP_042449816.1_174 or lcl_NC_056007.1_prot_XP_042449817.1_175
   Note: Evidence and GPR from Uniprot or BRENDA

2. acetyl-CoA:acetoacetyl-CoA C-acetyltransferase (thioester-hydrolysing, carboxymethyl-forming), EC 2.3.3.10
   H2O, water + [FA0705] CoA 2:0 [Acetyl coenzyme A] + Acetoacetyl-CoA → CoA + (S)-3-Hydroxy-3-methylglutaryl-CoA  (chloroplast)
   Genes: Potri.003G120300 or Potri.001G111700 or Potri.003G120400
   Note: Evidence and GPR from Uniprot or BRENDA

3. (S)-3-hydroxy-3-methylglutaryl-CoA acetoacetate-lyase (acetyl-CoA-forming), EC 4.1.3.4
   (S)-3-Hydroxy-3-methylglutaryl-CoA → [FA0705] CoA 2:0 [Acetyl coenzyme A] + 4 H+, proton + Acetoacetate  (chloroplast)
   Genes: Potri.001G274100 or Potri.009G068600 or Potri.006G036800 or Potri.016G035100
   Note: Evidence and GPR from Uniprot or BRENDA

Subsystem: MetaCyc:ketogenesis